2-Oxocarboxylic acid metabolism - Atribacter laminatus
KEGG pathway alam01210
Organism: Atribacter laminatus (Prokaryotes > Bacteria > Atribacterota > Atribacter)
Derived from the reference map by orthology, which does not show that the pathway is active here.
Class: Pathway map

Valine/isoleucine biosynthesis, pyruvate => valine / 2-oxobutanoate => isoleucine (module M00019, complete in this genome):
1) Pyruvate => (S)-2-Acetolactate. (S)-2-Acetolactate + CO2 <=> 2 Pyruvate (R00226, EC 2.2.1.6). Catalysed by acetolactate synthase I/II/III large subunit: ilvB_1 (RT761_00764), ilvB_2 (RT761_02050); acetolactate synthase I/III small subunit: ilvH (RT761_00765).
2) (S)-2-Acetolactate <=> 3-Hydroxy-3-methyl-2-oxobutanoic acid (R05071, EC 1.1.1.86). Catalysed by ketol-acid reductoisomerase: ilvC (RT761_00766).
3) 3-Hydroxy-3-methyl-2-oxobutanoic acid => (R)-2,3-Dihydroxy-3-methylbutanoate. (R)-2,3-Dihydroxy-3-methylbutanoate + NADP+ <=> 3-Hydroxy-3-methyl-2-oxobutanoic acid + NADPH + H+ (R04440, EC 1.1.1.86). Catalysed by ketol-acid reductoisomerase: ilvC.
  Alternative to steps 2-3: (S)-2-Acetolactate => (R)-2,3-Dihydroxy-3-methylbutanoate. (R)-2,3-Dihydroxy-3-methylbutanoate + NADP+ <=> (S)-2-Acetolactate + NADPH + H+ (R04439, EC 1.1.1.86). Catalysed by ketol-acid reductoisomerase: ilvC.
4) (R)-2,3-Dihydroxy-3-methylbutanoate => 3-Methyl-2-oxobutanoic acid. (R)-2,3-Dihydroxy-3-methylbutanoate <=> 3-Methyl-2-oxobutanoic acid + H2O (R04441, EC 4.2.1.9). Catalysed by dihydroxy-acid dehydratase: ilvD_1 (RT761_00691), ilvD_2 (RT761_00763).
5) 3-Methyl-2-oxobutanoic acid <=> L-Valine. L-Valine + 2-Oxoglutarate <=> 3-Methyl-2-oxobutanoic acid + L-Glutamate (R01214, EC 2.6.1.42). Catalysed by branched-chain amino acid aminotransferase: ilvE (RT761_00340).
6) New starting compound: 2-Oxobutanoate => (S)-2-Aceto-2-hydroxybutanoate. Pyruvate + 2-Oxobutanoate <=> (S)-2-Aceto-2-hydroxybutanoate + CO2 (R08648, EC 2.2.1.6). Catalysed by acetolactate synthase I/II/III large subunit: ilvB_1, ilvB_2; acetolactate synthase I/III small subunit: ilvH.
7) (S)-2-Aceto-2-hydroxybutanoate <=> (R)-3-Hydroxy-3-methyl-2-oxopentanoate (R05069, EC 1.1.1.86). Catalysed by ketol-acid reductoisomerase: ilvC.
8) (R)-3-Hydroxy-3-methyl-2-oxopentanoate => (R)-2,3-Dihydroxy-3-methylpentanoate. (R)-2,3-Dihydroxy-3-methylpentanoate + NADP+ <=> (R)-3-Hydroxy-3-methyl-2-oxopentanoate + NADPH + H+ (R05068, EC 1.1.1.86). Catalysed by ketol-acid reductoisomerase: ilvC.
9) (R)-2,3-Dihydroxy-3-methylpentanoate => (S)-3-Methyl-2-oxopentanoic acid. (R)-2,3-Dihydroxy-3-methylpentanoate <=> (S)-3-Methyl-2-oxopentanoic acid + H2O (R05070, EC 4.2.1.9). Catalysed by dihydroxy-acid dehydratase: ilvD_1, ilvD_2.
10) (S)-3-Methyl-2-oxopentanoic acid <=> L-Isoleucine. L-Isoleucine + 2-Oxoglutarate <=> (S)-3-Methyl-2-oxopentanoic acid + L-Glutamate (R02199, EC 2.6.1.42). Catalysed by branched-chain amino acid aminotransferase: ilvE.

Ornithine biosynthesis, glutamate => ornithine (module M00028, complete in this genome):
1) L-Glutamate => N-Acetyl-L-glutamate. Acetyl-CoA + L-Glutamate <=> CoA + N-Acetyl-L-glutamate (R00259, EC 2.3.1.1). Catalysed by glutamate N-acetyltransferase / amino-acid N-acetyltransferase: argJ (RT761_01487).
2) N-Acetyl-L-glutamate => N-Acetyl-L-glutamate 5-phosphate. ATP + N-Acetyl-L-glutamate <=> ADP + N-Acetyl-L-glutamate 5-phosphate (R02649, EC 2.7.2.8). Catalysed by acetylglutamate kinase: argB (RT761_01488).
3) N-Acetyl-L-glutamate 5-phosphate => N-Acetyl-L-glutamate 5-semialdehyde. N-Acetyl-L-glutamate 5-semialdehyde + Orthophosphate + NADP+ <=> N-Acetyl-L-glutamate 5-phosphate + NADPH + H+ (R03443, EC 1.2.1.38). Catalysed by N-acetyl-gamma-glutamyl-phosphate reductase: argC (RT761_01486).
4) N-Acetyl-L-glutamate 5-semialdehyde => N-Acetylornithine. N-Acetylornithine + 2-Oxoglutarate <=> N-Acetyl-L-glutamate 5-semialdehyde + L-Glutamate (R02283, EC 2.6.1.11). Catalysed by acetylornithine/N-succinyldiaminopimelate aminotransferase: argD (RT761_01489).
5) N-Acetylornithine => L-Ornithine. N-Acetylornithine + H2O <=> Acetate + L-Ornithine (R00669, EC 3.5.1.16). Catalysed by acetylornithine deacetylase: argE (RT761_00269). Alternatively: N-Acetylornithine + L-Glutamate <=> L-Ornithine + N-Acetyl-L-glutamate (R02282, EC 2.3.1.35). Catalysed by glutamate N-acetyltransferase / amino-acid N-acetyltransferase: argJ.

Leucine biosynthesis, 2-oxoisovalerate => 2-oxoisocaproate (module M00432, complete in this genome):
1) 3-Methyl-2-oxobutanoic acid + Acetyl-CoA => alpha-Isopropylmalate. alpha-Isopropylmalate + CoA <=> Acetyl-CoA + 3-Methyl-2-oxobutanoic acid + H2O (R01213, EC 2.3.3.13). Catalysed by 2-isopropylmalate synthase: leuA (RT761_00767), cimA (RT761_02767).
2) alpha-Isopropylmalate => (2R,3S)-3-Isopropylmalate. alpha-Isopropylmalate <=> 2-Isopropylmaleate + H2O (R03968, EC 4.2.1.33). Catalysed by 3-isopropylmalate/(R)-2-methylmalate dehydratase large subunit: dmdA_1 (RT761_00768), dmdA_2 (RT761_02159); 3-isopropylmalate/(R)-2-methylmalate dehydratase small subunit: dmdB_1 (RT761_00769), dmdB_2 (RT761_02160). Then: (2R,3S)-3-Isopropylmalate <=> 2-Isopropylmaleate + H2O (R04001, EC 4.2.1.33). Catalysed by 3-isopropylmalate/(R)-2-methylmalate dehydratase large subunit: dmdA_1, dmdA_2; 3-isopropylmalate/(R)-2-methylmalate dehydratase small subunit: dmdB_1, dmdB_2.
3) (2R,3S)-3-Isopropylmalate => 4-Methyl-2-oxopentanoate. (2R,3S)-3-Isopropylmalate + NAD+ <=> (2S)-2-Isopropyl-3-oxosuccinate + NADH + H+ (R04426, EC 1.1.1.85). Catalysed by 3-isopropylmalate dehydrogenase: leuB (RT761_00777). Then: 4-Methyl-2-oxopentanoate + CO2 <=> (2S)-2-Isopropyl-3-oxosuccinate (R01652). Non-enzymatic.

Pyruvate oxidation, pyruvate => acetyl-CoA (module M00307, complete in this genome):
1) Pyruvate + Thiamin diphosphate => 2-(alpha-Hydroxyethyl)thiamine diphosphate. Pyruvate + Thiamin diphosphate <=> 2-(alpha-Hydroxyethyl)thiamine diphosphate + CO2 (R00014, EC 2.2.1.6). Catalysed by acetolactate synthase I/II/III large subunit: ilvB_1, ilvB_2; acetolactate synthase I/III small subunit: ilvH.
2) 2-(alpha-Hydroxyethyl)thiamine diphosphate + Enzyme N6-(lipoyl)lysine => [Dihydrolipoyllysine-residue acetyltransferase] S-acetyldihydrolipoyllysine + Thiamin diphosphate. Reaction R03270. No gene is listed for this step.
3) [Dihydrolipoyllysine-residue acetyltransferase] S-acetyldihydrolipoyllysine => Acetyl-CoA + Enzyme N6-(dihydrolipoyl)lysine. Acetyl-CoA + Enzyme N6-(dihydrolipoyl)lysine <=> CoA + [Dihydrolipoyllysine-residue acetyltransferase] S-acetyldihydrolipoyllysine (R02569, EC 2.3.1.12). Catalysed by pyruvate dehydrogenase E2 component (dihydrolipoyllysine-residue acetyltransferase): pdhC (RT761_00569).
  Alternative to steps 1-3: Pyruvate => Acetyl-CoA. Pyruvate + CoA + NAD+ <=> Acetyl-CoA + CO2 + NADH + H+ (R00209, EC 1.2.1.104). Catalysed by dihydrolipoyl dehydrogenase: lpd (RT761_00431); pyruvate dehydrogenase E2 component (dihydrolipoyllysine-residue acetyltransferase): pdhC. Alternatively: 2 Reduced ferredoxin + Acetyl-CoA + CO2 + 2 H+ <=> 2 Oxidized ferredoxin + Pyruvate + CoA (R01196, EC 1.2.7.1, 1.2.7.11). Catalysed by 2-oxoglutarate/2-oxoacid ferredoxin oxidoreductase subunit alpha: korA_1 (RT761_01539), korA_2 (RT761_02540); 2-oxoglutarate/2-oxoacid ferredoxin oxidoreductase subunit beta: korB_1 (RT761_01540), korB_2 (RT761_02539); pyruvate-ferredoxin/flavodoxin oxidoreductase: nifJ (RT761_00820). Alternatively: Pyruvate + CoA + Oxidized flavodoxin <=> Acetyl-CoA + CO2 + Reduced flavodoxin (R10866, EC 1.2.8.1). Catalysed by pyruvate-ferredoxin/flavodoxin oxidoreductase: nifJ.
4) Enzyme N6-(dihydrolipoyl)lysine => Enzyme N6-(lipoyl)lysine. Enzyme N6-(dihydrolipoyl)lysine + NAD+ <=> Enzyme N6-(lipoyl)lysine + NADH + H+ (R07618, EC 1.8.1.4). Catalysed by dihydrolipoyl dehydrogenase: lpd.

Isoleucine biosynthesis, pyruvate => 2-oxobutanoate (module M00535, partly present):
1) Pyruvate => (R)-2-Methylmalate. Reaction R07399. No gene is listed for this step.
2) (R)-2-Methylmalate => 2-Methylmaleate. (R)-2-Methylmalate <=> 2-Methylmaleate + H2O (R03896, EC 4.2.1.35). Catalysed by 3-isopropylmalate/(R)-2-methylmalate dehydratase large subunit: dmdA_1, dmdA_2; 3-isopropylmalate/(R)-2-methylmalate dehydratase small subunit: dmdB_1, dmdB_2.
3) 2-Methylmaleate => D-erythro-3-Methylmalate. 2-Methylmaleate + H2O <=> D-erythro-3-Methylmalate (R03898, EC 4.2.1.35). Catalysed by 3-isopropylmalate/(R)-2-methylmalate dehydratase large subunit: dmdA_1, dmdA_2; 3-isopropylmalate/(R)-2-methylmalate dehydratase small subunit: dmdB_1, dmdB_2.
4) D-erythro-3-Methylmalate => 2-Oxobutanoate. 2-Oxobutanoate + CO2 + NADH + H+ <=> D-erythro-3-Methylmalate + NAD+ (R00994, EC 1.1.1.85). Catalysed by 3-isopropylmalate dehydrogenase: leuB.

Citrate cycle, first carbon oxidation, oxaloacetate => 2-oxoglutarate (module M00010, partly present):
1) Oxaloacetate + Acetyl-CoA => Citrate. Citrate + CoA <=> Acetyl-CoA + H2O + Oxaloacetate (R00351, EC 2.3.3.3). Catalysed by citrate (Re)-synthase: RT761_00877.
2) Citrate => Isocitrate. Reaction R01325 then R01900 or R01324. No gene is listed for this step.
3) Isocitrate => 2-Oxoglutarate. Isocitrate + NAD+ <=> 2-Oxoglutarate + CO2 + NADH + H+ (R00709, EC 1.1.1.41). Catalysed by isocitrate dehydrogenase (NAD+): icd (RT761_00382).

Further reactions:
  L-Aspartate => 4-Phospho-L-aspartate. ATP + L-Aspartate <=> ADP + 4-Phospho-L-aspartate (R00480, EC 2.7.2.4). Catalysed by aspartate kinase: lysC_1 (RT761_00174), lysC_2 (RT761_01484).
  4-Phospho-L-aspartate => L-Aspartate 4-semialdehyde. L-Aspartate 4-semialdehyde + Orthophosphate + NADP+ <=> 4-Phospho-L-aspartate + NADPH + H+ (R02291, EC 1.2.1.11). Catalysed by aspartate-semialdehyde dehydrogenase: asd (RT761_00173).
  Links 2-Oxoglutarate + L-Phenylalanine and L-Glutamate + Phenylpyruvate. L-Phenylalanine + 2-Oxoglutarate <=> Phenylpyruvate + L-Glutamate (R00694, EC 2.6.1.1). Catalysed by aspartate aminotransferase: RT761_00878, aspC (RT761_01324).
  Links 2-Oxoglutarate + L-Tyrosine and L-Glutamate + 3-(4-Hydroxyphenyl)pyruvate. L-Tyrosine + 2-Oxoglutarate <=> 3-(4-Hydroxyphenyl)pyruvate + L-Glutamate (R00734, EC 2.6.1.1). Catalysed by aspartate aminotransferase: RT761_00878, aspC.
  2-Oxoglutarate => Succinyl-CoA. 2 Reduced ferredoxin + Succinyl-CoA + CO2 + 2 H+ <=> 2 Oxidized ferredoxin + 2-Oxoglutarate + CoA (R01197, EC 1.2.7.11, 1.2.7.3). Catalysed by 2-oxoglutarate/2-oxoacid ferredoxin oxidoreductase subunit alpha: korA_1, korA_2; 2-oxoglutarate/2-oxoacid ferredoxin oxidoreductase subunit beta: korB_1, korB_2; 2-oxoglutarate ferredoxin oxidoreductase subunit delta: cutD (RT761_02541); 2-oxoglutarate ferredoxin oxidoreductase subunit gamma: porC (RT761_02538).
  2-Oxoglutarate => Succinyl-CoA. 2-Oxoglutarate + CoA + NAD+ <=> Succinyl-CoA + CO2 + NADH + H+ (R08549, EC 1.2.1.105). Catalysed by dihydrolipoyl dehydrogenase: lpd.
  2-Oxoadipate => Glutaryl-CoA. 2-Oxoadipate + CoA + NAD+ <=> Glutaryl-CoA + CO2 + NADH + H+ (R01933, EC 1.2.1.-). Catalysed by dihydrolipoyl dehydrogenase: lpd.
  (S)-2-Acetolactate => (R)-Acetoin. (S)-2-Acetolactate <=> (R)-Acetoin + CO2 (R02948, EC 4.1.1.5). Catalysed by acetolactate decarboxylase: aldB (RT761_02421).
  3-Methyl-2-oxobutanoic acid => 2-Methylpropanoyl-CoA. 3-Methyl-2-oxobutanoic acid + CoA + NAD+ <=> 2-Methylpropanoyl-CoA + CO2 + NADH + H+ (R01210, EC 1.2.1.25). Catalysed by dihydrolipoyl dehydrogenase: lpd; 2-oxoisovalerate dehydrogenase E1 component: acoA_2 (RT761_00577).
  2-Oxobutanoate <=> (S)-2-Aminobutanoate. (S)-2-Aminobutanoate + 2-Oxoglutarate <=> 2-Oxobutanoate + L-Glutamate (R10991, EC 2.6.1.42). Catalysed by branched-chain amino acid aminotransferase: ilvE.
  (S)-3-Methyl-2-oxopentanoic acid => (S)-2-Methylbutanoyl-CoA. (S)-3-Methyl-2-oxopentanoic acid + CoA + NAD+ <=> (S)-2-Methylbutanoyl-CoA + CO2 + NADH + H+ (R03171, EC 1.2.1.25). Catalysed by dihydrolipoyl dehydrogenase: lpd; 2-oxoisovalerate dehydrogenase E1 component: acoA_2.
  Oxaloacetate <=> L-Aspartate. L-Aspartate + 2-Oxoglutarate <=> Oxaloacetate + L-Glutamate (R00355, EC 2.6.1.1). Catalysed by aspartate aminotransferase: RT761_00878, aspC.
  alpha-Isopropylmalate => (2R,3S)-3-Isopropylmalate. (2R,3S)-3-Isopropylmalate <=> alpha-Isopropylmalate (R10170, EC 4.2.1.33). Catalysed by 3-isopropylmalate/(R)-2-methylmalate dehydratase large subunit: dmdA_1, dmdA_2; 3-isopropylmalate/(R)-2-methylmalate dehydratase small subunit: dmdB_1, dmdB_2.
  (2R,3S)-3-Isopropylmalate => 4-Methyl-2-oxopentanoate. (2R,3S)-3-Isopropylmalate + NAD+ <=> 4-Methyl-2-oxopentanoate + CO2 + NADH + H+ (R10052, EC 1.1.1.85). Catalysed by 3-isopropylmalate dehydrogenase: leuB.
  4-Methyl-2-oxopentanoate <=> L-Leucine. L-Leucine + 2-Oxoglutarate <=> 4-Methyl-2-oxopentanoate + L-Glutamate (R01090, EC 2.6.1.42). Catalysed by branched-chain amino acid aminotransferase: ilvE.
  4-Methyl-2-oxopentanoate => 3-Methylbutanoyl-CoA. 4-Methyl-2-oxopentanoate + CoA + NAD+ <=> 3-Methylbutanoyl-CoA + CO2 + NADH + H+ (R01651, EC 1.2.1.25). Catalysed by dihydrolipoyl dehydrogenase: lpd; 2-oxoisovalerate dehydrogenase E1 component: acoA_2.
  L-Alanine <=> Pyruvate. L-Alanine + Glyoxylate <=> Pyruvate + Glycine (R00369, EC 2.6.1.44). Catalysed by alanine-glyoxylate transaminase / serine-glyoxylate transaminase / serine-pyruvate transaminase: pucG (RT761_01153).
  2-(2'-Methylthio)ethylmalic acid <=> 3-(2'-Methylthio)ethylmalic acid (R08620, EC 4.2.1.170). Catalysed by 3-isopropylmalate/(R)-2-methylmalate dehydratase large subunit: dmdA_1, dmdA_2.
  Links 2-Oxo-5-methylthiopentanoic acid and Homomethionine. 2-Oxo-5-methylthiopentanoic acid + L-Amino acid <=> Homomethionine + 2-Oxo acid (R08622, EC 2.6.1.-). Catalysed by branched-chain amino acid aminotransferase: ilvE.
  2-(3'-Methylthio)propylmalic acid <=> 3-(3'-Methylthio)propylmalic acid (R08624, EC 4.2.1.170). Catalysed by 3-isopropylmalate/(R)-2-methylmalate dehydratase large subunit: dmdA_1, dmdA_2.
  Links 2-Oxo-6-methylthiohexanoic acid and Dihomomethionine. 2-Oxo-6-methylthiohexanoic acid + L-Amino acid <=> Dihomomethionine + 2-Oxo acid (R08626, EC 2.6.1.-). Catalysed by branched-chain amino acid aminotransferase: ilvE.
  2-(4'-Methylthio)butylmalic acid <=> 3-(4'-Methylthio)butylmalic acid (R08628, EC 4.2.1.170). Catalysed by 3-isopropylmalate/(R)-2-methylmalate dehydratase large subunit: dmdA_1, dmdA_2.
  2-(5'-Methylthio)pentylmalic acid <=> 3-(5'-Methylthio)pentylmalic acid (R08634, EC 4.2.1.170). Catalysed by 3-isopropylmalate/(R)-2-methylmalate dehydratase large subunit: dmdA_1, dmdA_2.
  2-(6'-Methylthio)hexylmalic acid <=> 3-(6'-Methylthio)hexylmalic acid (R08641, EC 4.2.1.170). Catalysed by 3-isopropylmalate/(R)-2-methylmalate dehydratase large subunit: dmdA_1, dmdA_2.
  2-(7'-Methylthio)heptylmalic acid <=> 3-(7'-Methylthio)heptylmalic acid (R08645, EC 4.2.1.170). Catalysed by 3-isopropylmalate/(R)-2-methylmalate dehydratase large subunit: dmdA_1, dmdA_2.

Modules complete in this genome:
  Valine/isoleucine biosynthesis, pyruvate => valine / 2-oxobutanoate => isoleucine (M00019)
  Ornithine biosynthesis, glutamate => ornithine (M00028)
  Leucine biosynthesis, 2-oxoisovalerate => 2-oxoisocaproate (M00432)
  Pyruvate oxidation, pyruvate => acetyl-CoA (M00307)
